Glutamate metabolism in an organism or community that the file does not name
Subsystem of MegaModel for ASV00362;seqs=60408;samples=206 from 1 members (ModelSEED/MicrobiomeNotebooks), a genome-scale metabolic model of an organism or community that the file does not name. It holds 4 reactions and 6 genes.
The model file names no subsystems; reactions are grouped by the subsystem or pathway that their identifiers have in BiGG, VMH, KEGG or MetaCyc, so a group may be only a fragment of its pathway.

1. Glutamine Synthetase, EC 6.3.1.2
   ATP + L-glutamate + Ammonium -> ADP + L-glutamine + H+ + phosphate  (cytosol)
   Genes: Guyana_massiliensis_LF_3.RAST.CDS.1157
   Rhea 16172; KEGG R00253; MetaNetX MNXR100024

2. glutaminase, EC 1.4.1.13, 1.4.7.1, 3.5.1.2, 3.5.1.38, 4.3.3.6, 6.3.4.2, 6.3.5.2, 6.3.5.4, 6.3.5.5
   L-glutamine + H2O -> L-glutamate + Ammonium  (cytosol)
   Genes: Guyana_massiliensis_LF_3.RAST.CDS.2001
   Rhea 15892; KEGG R00256; MetaNetX MNXR100030

3. glutamate dehydrogenase (NADP), EC 1.4.1.4
   L-glutamate + H2O + NADP+ <-> 2-Oxoglutarate + H+ + NADPH + Ammonium  (cytosol)
   Genes: Guyana_massiliensis_LF_3.RAST.CDS.1673
   MetaNetX MNXR82980

4. L-Glutamate:NADP+ oxidoreductase (transaminating), EC 1.4.1.13
   2 L-glutamate + NADP+ <-> 2-Oxoglutarate + L-glutamine + H+ + NADPH  (cytosol)
   Genes: (Guyana_massiliensis_LF_3.RAST.CDS.997 or Guyana_massiliensis_LF_3.RAST.CDS.2459) and Guyana_massiliensis_LF_3.RAST.CDS.996
   MetaNetX MNXR31609

Genes: Guyana_massiliensis_LF_3.RAST.CDS.1157, Guyana_massiliensis_LF_3.RAST.CDS.1673, Guyana_massiliensis_LF_3.RAST.CDS.2001, Guyana_massiliensis_LF_3.RAST.CDS.997, Guyana_massiliensis_LF_3.RAST.CDS.2459, Guyana_massiliensis_LF_3.RAST.CDS.996